One subsystem of AGORA2 Proteus mirabilis PR03, a genome-scale metabolic model of Proteus mirabilis PR03, version 2.01: 13 reactions and 17 genes.
Reactions are grouped by the subsystem they have in other AGORA2 strains.

reaction | equation | compartment | EC | gene rule | PMID
4-amino-5-hydroxymethyl-2-methylpyrimidine synthetase | 5-amino-1-(5-phospho-D-ribosyl)imidazole + H2O -> 4-Amino-5-hydroxymethyl-2-methylpyrimidine + glycolaldehyde + 0.5 O2 + phosphate | cytoplasm | - | G420_RS0115995 | -
hydroxymethylpyrimidine kinase (ATP) | 4-Amino-5-hydroxymethyl-2-methylpyrimidine + ATP -> 4-Amino-2-methyl-5-phosphomethylpyrimidine + ADP + H+ | cytoplasm | 2.7.1.49 | G420_RS0109650 | -
phosphomethylpyrimidine kinase | 4-Amino-2-methyl-5-phosphomethylpyrimidine + ATP -> 2-Methyl-4-amino-5-hydroxymethylpyrimidine diphosphate + ADP | cytoplasm | 2.7.4.7 | 1279010.3.1898_18.peg | -
thiamine-phosphate diphosphorylase | 2-Methyl-4-amino-5-hydroxymethylpyrimidine diphosphate + 4-Methyl-5-(2-phosphoethyl)-thiazole + H+ -> Diphosphate + Thiamin monophosphate | cytoplasm | 2.5.1.3 | G420_RS0115990 | -
thiamine-phosphate kinase | ATP + Thiamin monophosphate -> ADP + Thiamine diphosphate | cytoplasm | 2.7.4.16 | WP_012367469.1 or G420_RS0114805 | -
Thiamine-phosphate diphosphorylase | 2-Methyl-4-amino-5-hydroxymethylpyrimidine diphosphate + 4-Methyl-5-[2-(phosphonooxy)ethyl]-1,3-thiazole-2-carboxylate + 2 H+ <-> CO2 + Diphosphate + Thiamin monophosphate | cytoplasm | - | 1279010.3.3113_5.peg | -
4-amino-2-methyl-5-phosphomethylpyrimidine synthetase | 5-amino-1-(5-phospho-D-ribosyl)imidazole + H2O + NAD+ -> 4-Amino-2-methyl-5-phosphomethylpyrimidine + 2 Formate + 3 H+ + NADH | cytoplasm | - | - | -
4-amino-2-methyl-5-phosphomethylpyrimidine synthetase | 5-amino-1-(5-phospho-D-ribosyl)imidazole + S-Adenosyl-L-methionine -> 4-Amino-2-methyl-5-phosphomethylpyrimidine + carbon monoxide + 5-Deoxyadenosine + Formate + 2 H+ + L-methionine | cytoplasm | - | 1279010.3.3114_16.peg | -
tRNA uracil 4-sulfurtransferase | Adenylyl-[ThiS protein] + S-sulfanylcysteine-[IscS protein] + NADPH <-> AMP + HS-[IscS protein] + NADP+ + Thiocarboxy-[ThiS protein] | cytoplasm | - | 1279010.3.2897_15.peg | -
Thiazole synthase | 1-deoxy-D-xylulose 5-phosphate + Iminoglycine + Thiocarboxy-[ThiS protein] <-> 2-[(2R,5Z)-2-Carboxy-4-methylthiazol-5(2H)-ylidene]ethyl phosphate + 2 H2O + H+ + [ThiS protein] | cytoplasm | - | 1279010.3.3110.peg | -
thiazole phosphate synthesis | ATP + L-cysteine + 1-deoxy-D-xylulose 5-phosphate + L-tyrosine -> 4-Hydroxy-benzyl alcohol + 4-Methyl-5-(2-phosphoethyl)-thiazole + L-alanine + AMP + CO2 + H2O + H+ + Diphosphate | cytoplasm | - | unknown genes and G420_RS0115985 and (WP_004246913.1 or G420_RS0115980) and G420_RS0115975 | -
thiamine kinase | ATP + Thiamin -> ADP + H+ + Thiamin monophosphate | cytoplasm | 2.7.1.89 | G420_RS0106560 | -
thiaminase | H2O + Thiamin -> 4-Amino-5-hydroxymethyl-2-methylpyrimidine + 4-Methyl-5-(2-hydroxyethyl)-thiazole + H+ | cytoplasm | 3.5.99.2 | G420_RS0108930 or WP_004247451.1 | -

Genes: G420_RS0115995, 1279010.3.3114_16.peg, 1279010.3.3110.peg, G420_RS0109650, 1279010.3.1898_18.peg, 1279010.3.2897_15.peg, G420_RS0115985, WP_004246913.1, G420_RS0115980, G420_RS0115975, G420_RS0106560, G420_RS0108930, WP_004247451.1, WP_012367469.1, G420_RS0114805, G420_RS0115990, 1279010.3.3113_5.peg

Subsystem: Thiamine metabolism